AGORA2 Escherichia coli W26: Pyrimidine synthesis
Organism: Escherichia coli W26
23 reactions and 17 genes.

- 2 ATP + L-glutamine + Water + Bicarbonate → 2 ADP + Carbamoyl phosphate + L-glutamate + 2 proton + hydrogenphosphate in the cytosol. Carbamoyl-Phosphate Synthase (Glutamine-Hydrolysing) (EC 6.3.5.5), encoded by 1090926.6.175_1.peg or 1090926.6.176_4.peg.
- L-aspartate + Carbamoyl phosphate → N-Carbamoyl-L-aspartate + proton + hydrogenphosphate in the cytosol. aspartate carbamoyltransferase (EC 2.1.3.2), encoded by 1090926.6.345_5.peg.
- (S)-dihydroorotate + Water ⇌ N-Carbamoyl-L-aspartate + proton in the cytosol. Dihydroorotase (EC 3.5.2.3), encoded by 1090926.6.3812_6.peg.
- ATP + L-glutamine + Water + UTP → ADP + CTP + L-glutamate + 2 proton + hydrogenphosphate in the cytosol. CTP Synthase (Glutamine) (EC 6.3.4.2), encoded by 1090926.6.1883_19.peg.
- (S)-dihydroorotate + Ubiquinone-8 → Orotate + Ubiquinol-8 in the cytosol. dihydoorotic acid dehydrogenase (quinone8) (EC 1.3.5.2), encoded by 1090926.6.3642_12.peg.
- Orotate + 5-Phospho-alpha-D-ribose 1-diphosphate → Orotidine 5-phosphate + Diphosphate in the cytosol. Orotidine-5-phosphate pyrophosphate phosphoribosyltransferase (EC 2.4.2.10), encoded by 1090926.6.981_13.peg.
- proton + Orotidine 5-phosphate → Carbon dioxide + UMP in the cytosol. Orotidine-5-Phosphate Decarboxylase (EC 4.1.1.23), encoded by 1090926.6.4032_14.peg.
- (S)-dihydroorotate + Menaquinone 8 → Menaquinol 8 + Orotate in the cytosol. dihydroorotic acid (menaquinone-8) (EC 1.3.5.2), encoded by 1090926.6.3642_12.peg.
- ATP + Uridine → ADP + proton + UMP in the cytosol. Uridine Kinase (ATP:Uridine) (EC 2.7.1.213, 2.7.1.48), encoded by ECW26_RS09820.
- Cytidine + dCTP → CMP + dCDP + proton in the cytosol. cytidine kinase (dCTP:Cytidine) (EC 2.7.1.48), encoded by ECW26_RS09820.
- Cytidine + dUTP → CMP + dUDP + proton in the cytosol. cytidine kinase (dUTP:Cytidine) (EC 2.7.1.48), encoded by ECW26_RS09820.
- Cytidine + dATP → CMP + dADP + proton in the cytosol. cytidine kinase (dATP:Cytidine) (EC 2.7.1.48), encoded by ECW26_RS09820.
- Cytidine + dGTP → CMP + dGDP + proton in the cytosol. cytidine kinase (dGTP:Cytidine) (EC 2.7.1.48), encoded by ECW26_RS09820.
- Cytidine + dTTP → CMP + dTDP + proton in the cytosol. cytidine kinase (dTTP:Cytidine) (EC 2.7.1.48), encoded by ECW26_RS09820.
- GTP + Uridine → GDP + proton + UMP in the cytosol. uridine kinase (GTP:Uridine) (EC 2.7.1.48), encoded by ECW26_RS09820.
- ITP(3-) + Uridine → proton + IDP(3-) + UMP in the cytosol. uridine kinase (ITP:Uridine) (EC 2.7.1.48), encoded by ECW26_RS09820.
- Uridine + UTP → proton + UDP + UMP in the cytosol. uridine kinase (UTP:Uridine) (EC 2.7.1.48), encoded by ECW26_RS09820.
- dCTP + Uridine → dCDP + proton + UMP in the cytosol. uridine kinase (dCTP:Uridine) (EC 2.7.1.48), encoded by ECW26_RS09820.
- dUTP + Uridine → dUDP + proton + UMP in the cytosol. uridine kinase (dUTP:Uridine) (EC 2.7.1.48), encoded by ECW26_RS09820.
- dATP + Uridine → dADP + proton + UMP in the cytosol. uridine kinase (dATP:Uridine) (EC 2.7.1.48), encoded by ECW26_RS09820.
- dGTP + Uridine → dGDP + proton + UMP in the cytosol. uridine kinase (dGTP:Uridine) (EC 2.7.1.48), encoded by ECW26_RS09820.
- dTTP + Uridine → dTDP + proton + UMP in the cytosol. uridine kinase (dTTP:Uridine) (EC 2.7.1.48), encoded by ECW26_RS09820.
- alpha-D-Ribose 5-phosphate + uracil ⇌ Water + Pseudouridine 5-phosphate in the cytosol. yUMP synthetase (EC 4.2.1.70), encoded by (ECW26_RS14775 and ECW26_RS11110) or (ECW26_RS04550 and ECW26_RS04790 and ECW26_RS04070 and ECW26_RS12275 and ECW26_RS10475 and ECW26_RS20340).